Starch and sucrose metabolism in Streptococcus pyogenes A20
Subsystem of Path2Models BMID000000142500, a genome-scale metabolic model of Streptococcus pyogenes A20. It holds 16 reactions and 15 genes.
The model assigns no subsystems; reactions are grouped by the KEGG pathway of their KEGG reaction, so a group may be only a fragment of its pathway. Arrows are two-way because the pipeline did not curate directions.

1. alpha-D-Glucose 6-phosphate ketol-isomerase (MNXR35757_i), EC 5.3.1.9
   beta-D-fructofuranose 6-phosphate(2-) <-> alpha-D-glucose 6-phosphate(2-)  (intracellular)
   Genes: A20_0234

2. alpha-D-Glucose 1-phosphate 1,6-phosphomutase (MNXR34277_i), EC 5.4.2.10, 5.4.2.2, 5.4.2.5, 5.4.2.6, 5.4.2.8
   alpha-D-glucose 6-phosphate(2-) <-> alpha-D-glucose 1-phosphate(2-)  (intracellular)
   Genes: A20_0974

3. UTP:alpha-D-glucose-1-phosphate uridylyltransferase (MNXR37123_i), EC 2.7.7.9
   H(+) + diphosphate(3-) + UDP-D-glucose(2-) <-> H(+) + UTP (3-) + alpha-D-glucose 1-phosphate(2-)  (intracellular)
   Genes: A20_0239c or A20_1897

4. 1,4-alpha-D-Glucan:orthophosphate alpha-D-glucosyltransferase (MNXR59323_i), EC 2.4.1.1
   linear maltodextrin + alpha-D-glucose 1-phosphate(2-) <-> starch + phosphate  (intracellular)
   Genes: A20_1089c

5. ATP:alpha-D-glucose 6-phosphotransferase (MNXR14890_i), EC 2.7.1.1, 2.7.1.2
   H(+) + alpha-D-glucose 6-phosphate(2-) + ADP <-> ATP + alpha-D-glucose  (intracellular)
   Genes: A20_1291c

6. sucrose alpha-glucohydrolase (MNXR11052_i), EC 3.2.1.20, 3.2.1.21, 3.2.1.22, 3.2.1.26, 3.2.1.48
   sucrose + H2O <-> beta-D-fructofuranose + alpha-D-glucose  (intracellular)
   Genes: A20_1591

7. maltose glucohydrolase (MNXR14508_i), EC 3.2.1.20
   maltose + H2O <-> 2 alpha-D-glucose  (intracellular)
   Genes: A20_1090c

8. alpha-D-Glucose 6-phosphate phosphohydrolase (MNXR14892_i), EC 3.1.3.9
   H2O + alpha-D-glucose 6-phosphate(2-) <-> phosphate + alpha-D-glucose  (intracellular)
   Genes: A20_1291c

9. ATP:D-fructose 6-phosphotransferase (MNXR35952_i), EC 2.7.1.1, 2.7.1.4
   H(+) + ADP + beta-D-fructofuranose 6-phosphate(2-) <-> beta-D-fructofuranose + ATP  (intracellular)
   Genes: A20_1588c

10. Sucrose 6-phosphate fructohydrolase (MNXR57585_i), EC 3.2.1.26, 3.2.1.-
   H2O + Sucrose 6-phosphate <-> beta-D-fructofuranose + alpha-D-glucose 6-phosphate(2-)  (intracellular)
   Genes: A20_1591

11. UDP-glucose:NAD+ 6-oxidoreductase (MNXR24865_i), EC 1.1.1.22
   H2O + UDP-D-glucose(2-) + 2 NAD(+) <-> 3 H(+) + 2 NADH(2-) + UDP-alpha-D-glucuronate(3-)  (intracellular)
   Genes: A20_0493 or A20_1896

12. protein-Npi-phospho-L-histidine:sugar phosphotransferase (MNXR59190_i), EC 2.7.1.69
   2 H(+) + Sucrose 6-phosphate + Protein histidine <-> sucrose + Protein N(pi)-phospho-L-histidine  (intracellular)
   Genes: A20_1590c

13. R02780 (MNXR15148_i), EC 2.7.1.69
   2 H(+) + alpha,alpha-trehalose 6-phosphate(2-) + Protein histidine <-> alpha,alpha-trehalose + Protein N(pi)-phospho-L-histidine  (intracellular)
   Genes: A20_1737c or A20_1827c

14. Protein-N(pai)-phosphohistidine:sugar N(pai)-phosphotransferase (MNXR15560_i), EC 2.7.1.69
   2 H(+) + maltose 6'-phosphate(2-) + Protein histidine <-> maltose + Protein N(pi)-phospho-L-histidine  (intracellular)
   Genes: A20_1737c

15. 1,4-alpha-D-Glucan:1,4-alpha-D-glucan 4-alpha-D-glycosyltransferase (MNXR59801_i), EC 2.4.1.25
   maltose <-> D-glucopyranose + linear maltodextrin  (intracellular)
   Genes: A20_1090c

16. alpha,alpha-Trehalose-6-phosphate phosphoglucohydrolase (MNXR55962_i), EC 3.2.1.122, 3.2.1.93
   H2O + alpha,alpha-trehalose 6-phosphate(2-) <-> D-glucopyranose + beta-D-glucose 6-phosphate(2-)  (intracellular)
   Genes: A20_1826c